Glycosylphosphatidylinositol(GPI)-anchor biosynthesis in Sarcophilus harrisii
Subsystem of Path2Models BMID000000142759, a genome-scale metabolic model of Sarcophilus harrisii. It holds 10 reactions and 18 genes.
The model assigns no subsystems; reactions are grouped by the KEGG pathway of their KEGG reaction, so a group may be only a fragment of its pathway. Arrows are two-way because the pipeline did not curate directions.

1. R05916_c (MNXR59963_i), EC 2.4.1.198
   UDP + MNXM9315 <-> UDP-N-acetyl-alpha-D-glucosamine(2-) + a 1-phosphatidyl-1D-myo-inositol  (intracellular)
   Genes: 100921658 or DPM2 or PIGQ or PIGP or PIGH or PIGC or PIGA
   KEGG R05916

2. MNXR16366_i, EC 3.5.1.89
   H2O + MNXM9315 <-> acetate + MNXM7902  (intracellular)
   Genes: PIGL
   KEGG R05917

3. glycoprotein-phosphatidylinositol phosphatidohydrolase (MNXR16762_i), EC 3.1.4.50
   H2O + MNXM7902 <-> a 1,2-diacylglycerol-3-phosphate + 6-(alpha-D-glucosazaniumyl)-1D-myo-inositol  (intracellular)
   Genes: GPLD1
   KEGG R06623

4. R05918_c (MNXR16367_i), EC 2.3.-.-
   CoA + MNXM9282 <-> MNXM7902 + palmitoyl-CoA  (intracellular)
   Genes: PIGW
   KEGG R05918

5. R05919_c (MNXR36236_i)
   Dolichyl phosphate + MNXM9293 <-> Dolichyl phosphate D-mannose + MNXM9282  (intracellular)
   Genes: 100918973 or PIGM
   KEGG R05919

6. R05922_c (MNXR36238_i), EC 2.4.1.-
   Dolichyl phosphate D-mannose + MNXM9301 <-> MNXM7903 + Dolichyl phosphate  (intracellular)
   Genes: PIGB
   KEGG R05922

7. MNXR60657_i
   sn-glycero-3-phosphoethanolamine zwitterion + MNXM7903 <-> MNXM13348 + 1,2-diacyl-sn-glycerol  (intracellular)
   Genes: PIGF or PIGO
   KEGG R08107

8. MNXR59964_i, EC 2.7.-.-
   1,2-diacyl-sn-glycerol + MNXM9300 <-> sn-glycero-3-phosphoethanolamine zwitterion + MNXM9293  (intracellular)
   Genes: PIGN
   KEGG R05920

9. MNXR59966_i, EC 2.7.-.-
   sn-glycero-3-phosphoethanolamine zwitterion + MNXM9331 <-> MNXM13363 + 1,2-diacyl-sn-glycerol  (intracellular)
   Genes: PIGG
   KEGG R05924

10. MNXR36237_i, EC 2.4.1.-
   Dolichyl phosphate + MNXM9301 <-> Dolichyl phosphate D-mannose + MNXM9300  (intracellular)
   Genes: PIGV
   KEGG R05921